A KEGG organism pathway
Organism: Nitratidesulfovibrio vulgaris RCH1 (Prokaryotes > Bacteria > Thermodesulfobacteriota > Nitratidesulfovibrio)
Projected from a reference pathway through KEGG orthologs, so not all of it need apply to this organism.

## Reaction sequence 1
(1) Phosphatidate => CDP-diacylglycerol. CTP + Phosphatidate <=> Diphosphate + CDP-diacylglycerol (R01799, EC 2.7.7.41). Catalysed by phosphatidate cytidylyltransferase: Deval_0799.
(2) CDP-diacylglycerol => Phosphatidylserine. CDP-diacylglycerol + L-Serine <=> CMP + Phosphatidylserine (R01800, EC 2.7.8.8). Catalysed by CDP-diacylglycerol---serine O-phosphatidyltransferase: Deval_2752.
(3) Phosphatidylserine => Phosphatidylethanolamine. Phosphatidylserine <=> Phosphatidylethanolamine + CO2 (R02055, EC 4.1.1.65). Catalysed by phosphatidylserine decarboxylase: Deval_2751.

## Further reactions
1,2-Diacyl-sn-glycerol => Phosphatidate. ATP + 1,2-Diacyl-sn-glycerol <=> ADP + Phosphatidate (R02240, EC 2.7.1.107). Catalysed by diacylglycerol kinase (ATP): Deval_0018.
sn-Glycero-3-phosphocholine => sn-Glycerol 3-phosphate + Choline. sn-Glycero-3-phosphocholine + H2O <=> Choline + sn-Glycerol 3-phosphate (R01030, EC 3.1.4.46). Catalysed by glycerophosphoryl diester phosphodiesterase: Deval_0200.
sn-Glycerol 3-phosphate <=> Glycerone phosphate. sn-Glycerol 3-phosphate + NAD+ <=> Glycerone phosphate + NADH + H+ (R00842, EC 1.1.1.94). Catalysed by glycerol-3-phosphate dehydrogenase (NAD(P)+): Deval_2917.
1-Acyl-sn-glycerol 3-phosphate => Phosphatidate. Phosphatidate + CoA <=> 1-Acyl-sn-glycerol 3-phosphate + Acyl-CoA (R02241, EC 2.3.1.51). Catalysed by 1-acyl-sn-glycerol-3-phosphate acyltransferase: Deval_1604.
Glycerone phosphate => sn-Glycerol 1-phosphate. sn-Glycerol 1-phosphate + NAD+ <=> Glycerone phosphate + NADH + H+ (R05679, EC 1.1.1.261). Catalysed by glycerol-1-phosphate dehydrogenase [NAD(P)+]: Deval_3193.
Glycerone phosphate => sn-Glycerol 1-phosphate. sn-Glycerol 1-phosphate + NADP+ <=> Glycerone phosphate + NADPH + H+ (R05680, EC 1.1.1.261). Catalysed by glycerol-1-phosphate dehydrogenase [NAD(P)+]: Deval_3193.
sn-Glycerol 3-phosphate <=> Glycerone phosphate. sn-Glycerol 3-phosphate + NADP+ <=> Glycerone phosphate + NADPH + H+ (R00844, EC 1.1.1.94). Catalysed by glycerol-3-phosphate dehydrogenase (NAD(P)+): Deval_2917.
sn-Glycerol 3-phosphate <=> Glycerone phosphate. sn-Glycerol 3-phosphate + FAD <=> Glycerone phosphate + FADH2 (R00848, EC 1.1.5.3). Catalysed by glycerol-3-phosphate dehydrogenase: Deval_2465, Deval_1371, Deval_2891; glycerol-3-phosphate dehydrogenase subunit B: Deval_1372.
sn-Glycerol 3-phosphate => 1-Acyl-sn-glycerol 3-phosphate. Acyl phosphate + sn-Glycerol 3-phosphate <=> 1-Acyl-sn-glycerol 3-phosphate + Orthophosphate (R12241, EC 2.3.1.275). Catalysed by acyl phosphate:glycerol-3-phosphate acyltransferase: Deval_2966.
sn-Glycero-3-phosphoethanolamine => Ethanolamine + sn-Glycerol 3-phosphate. sn-Glycero-3-phosphoethanolamine + H2O <=> Ethanolamine + sn-Glycerol 3-phosphate (R01470, EC 3.1.4.46). Catalysed by glycerophosphoryl diester phosphodiesterase: Deval_0200.
CDP-diacylglycerol => Phosphatidylglycerophosphate. CDP-diacylglycerol + sn-Glycerol 3-phosphate <=> CMP + Phosphatidylglycerophosphate (R01801, EC 2.7.8.5). Catalysed by CDP-diacylglycerol---glycerol-3-phosphate 3-phosphatidyltransferase: Deval_1459.
Phosphatidylglycerophosphate => Phosphatidylglycerol. Phosphatidylglycerophosphate + H2O <=> Phosphatidylglycerol + Orthophosphate (R02029, EC 3.1.3.27). Catalysed by phosphatidylglycerophosphatase A: Deval_0486.
Phosphatidylglycerol => Cardiolipin. 2 Phosphatidylglycerol <=> Cardiolipin + Glycerol (R07390, EC 2.7.8.-). Catalysed by cardiolipin synthase A/B: Deval_0387.

## Compounds on the reference map, across all species
Acyl-CoA; Acetaldehyde; sn-Glycerol 3-phosphate; Glycerone phosphate; Choline; Phosphatidylcholine; Ethanolamine; CDP-diacylglycerol; CDP-choline; Phosphatidylglycerol; Ethanolamine phosphate; Phosphatidylethanolamine; Phosphatidate; CDP-glycerol; CDP-ethanolamine; Choline phosphate; sn-Glycerol 1-phosphate; 1,2-Diacyl-sn-glycerol; sn-Glycero-3-phosphocholine; 1-Acyl-sn-glycerol 3-phosphate; 1-Phosphatidyl-D-myo-inositol; N-Methylethanolamine phosphate; sn-Glycero-3-phosphoethanolamine; Phosphatidyl-N-methylethanolamine; Acetylcholine; Phosphatidylserine; Acylglycerone phosphate; 1-Acylglycerophosphoinositol; L-Serine-phosphoethanolamine; Phosphatidylglycerophosphate; 2-Acyl-sn-glycerol 3-phosphate; 1-Acyl-sn-glycero-3-phosphocholine; 2-Acyl-sn-glycero-3-phosphocholine; Phosphatidyl-N-dimethylethanolamine; 1-Acyl-sn-glycero-3-phosphoethanolamine; 3-(O-Geranylgeranyl)-sn-glycerol 1-phosphate; 2,3-Bis-(O-geranylgeranyl)-sn-glycerol 1-phosphate; 2-Acyl-sn-glycero-3-phosphoethanolamine; 2-Acyl-sn-glycero-3-phosphoserine; Aminoacyl-phosphatidylglycerol; Cardiolipin; Triethanolamine; Diethanolamine; Phosphodimethylethanolamine; CDP-2,3-bis-(O-geranylgeranyl)-sn-glycerol; 1-Acyl-sn-glycero-3-phosphoserine; 1-Acyl-sn-glycero-3-phosphoglycerol; Monolysocardiolipin; Diacylglycerylhomoserine; Diacylglyceryl-N,N,N-trimethylhomoserine; 2,3-Bis-(O-geranylgeranyl)-sn-glycero-1-phospho-L-serine; 2,3-Bis-(O-phytanyl)-sn-glycerol 1-phosphate

This pathway is Glycerophospholipid metabolism - Nitratidesulfovibrio vulgaris RCH1.
KEGG pathway dvg00564
Class: Metabolism > Lipid metabolism

## Modules complete in this genome
Phosphatidylethanolamine (PE) biosynthesis, PA => PS => PE (M00093)
